Cardiolipin Biosynthesis CL(a-13:0/i-13:0/18:2(9Z,11Z)/i-17:0)[rac] (PW587861)

Organism: Bos taurus
Category: Metabolic
Propagated by homology from PW386403

Summary:
Cardiolipin (CL) is an important component of the inner mitochondrial membrane where it constitutes about 20% of the total lipid composition. It is essential for the optimal function of numerous enzymes that are involved in mitochondrial energy metabolism (Wikipedia). Cardiolipin biosynthesis occurs mainly in the mitochondria, but there also exists an alternative synthesis route for CDP-diacylglycerol that takes place in the endoplasmic reticulum. This second route may supplement this pathway. All membrane-localized enzymes are coloured dark green in the image. First, dihydroxyacetone phosphate (or glycerone phosphate) from glycolysis is used by the cytosolic enzyme glycerol-3-phosphate dehydrogenase [NAD(+)] to synthesize sn-glycerol 3-phosphate. Second, the mitochondrial outer membrane enzyme glycerol-3-phosphate acyltransferase esterifies an acyl-group to the sn-1 position of sn-glycerol 3-phosphate to form 1-acyl-sn-glycerol 3-phosphate (lysophosphatidic acid or LPA). Third, the enzyme 1-acyl-sn-glycerol-3-phosphate acyltransferase converts LPA into phosphatidic acid (PA or 1,2-diacyl-sn-glycerol 3-phosphate) by esterifying an acyl-group to the sn-2 position of the glycerol backbone. PA is then transferred to the inner mitochondrial membrane to continue cardiolipin synthesis. Fourth, magnesium-dependent phosphatidate cytidylyltransferase catalyzes the conversion of PA into CDP-diacylglycerol. Fifth, CDP-diacylglycerol--glycerol-3-phosphate 3-phosphatidyltransferase synthesizes phosphatidylglycerophosphate (PGP). Sixth, phosphatidylglycerophosphatase and protein-tyrosine phosphatase dephosphorylates PGP to form phosphatidylglycerol (PG). Last, cardiolipin synthase catalyzes the synthesis of cardiolipin by transferring a phosphatidyl group from a second CDP-diacylglycerol to PG. It requires a divalent metal cation cofactor.

Proteins:
Glycerol-3-phosphate dehydrogenase [NAD(+)], cytoplasmic (GPD1, Q5EA88); Glycerol-3-phosphate dehydrogenase [NAD(+)], cytoplasmic (GPD1, Q2HJE6); Phosphatidate cytidylyltransferase 2 (CDS2, A0JNC1); CDP-diacylglycerol--glycerol-3-phosphate 3-phosphatidyltransferase, mitochondrial (PGS1, Q2KJ28); Glycerol-3-phosphate acyltransferase; 1-Acyl-sn-glycerol-3-phosphate acyltransferase epsilon; Phosphatidylglycerophosphatase and protein-tyrosine phosphatase 1; Cardiolipin synthase

Genes in the diagram:
GPAM, AGPAT4, PTPMT1, CRLS1

Metabolites:
Anteisotridecanoyl-CoA; CDP-DG(18:2(9Z,11Z)/i-17:0); CDP-DG(a-13:0/i-13:0); Coenzyme A; Cytidine monophosphate; Cytidine triphosphate; Dihydroxyacetone phosphate; Glycerol 3-phosphate; Hydrogen Ion; Isotridecanoyl-CoA; LysoPA(a-13:0/0:0); NAD; NADH; PA(a-13:0/i-13:0); PG(16:0/16:0); PGP(a-13:0/i-13:0); Phosphate; Pyrophosphate; Water

Reactions among these elements:
1. Dihydroxyacetone phosphate + NADH => Glycerol 3-phosphate + NAD; catalysed by Glycerol-3-phosphate dehydrogenase [NAD(+)], cytoplasmic (GPD1)
2. Anteisotridecanoyl-CoA + Glycerol 3-phosphate => Coenzyme A + LysoPA(a-13:0/0:0); catalysed by Glycerol-3-phosphate acyltransferase
3. LysoPA(a-13:0/0:0) + Isotridecanoyl-CoA => PA(a-13:0/i-13:0) + Coenzyme A; catalysed by 1-Acyl-sn-glycerol-3-phosphate acyltransferase epsilon
4. Cytidine triphosphate + PA(a-13:0/i-13:0) => Pyrophosphate + CDP-DG(a-13:0/i-13:0); catalysed by Phosphatidate cytidylyltransferase 2
5. CDP-DG(a-13:0/i-13:0) + Glycerol 3-phosphate => PGP(a-13:0/i-13:0) + Cytidine monophosphate; catalysed by CDP-diacylglycerol--glycerol-3-phosphate 3-phosphatidyltransferase, mitochondrial